# Cardiolipin Biosynthesis CL(18:1(9Z)/22:5(4Z,7Z,10Z,13Z,16Z)/20:4(5Z,8Z,11Z,14Z)/22:5(4Z,7Z,10Z,13Z,16Z)) (SMP0029173, PW030050)

Organism: Homo sapiens
Category: Metabolic

## Steps
1. NADH + Dihydroxyacetone phosphate + Hydrogen Ion => NAD + Glycerol 3-phosphate; catalysed by Glycerol-3-phosphate dehydrogenase [NAD(+)], cytoplasmic (GPD1)
2. Oleoyl-CoA + Glycerol 3-phosphate => Coenzyme A + LPA(18:1(9Z)/0:0); catalysed by Glycerol-3-phosphate acyltransferase 1, mitochondrial (GPAM)
3. Osbondoyl-CoA + LPA(18:1(9Z)/0:0) => Coenzyme A + PA(18:1(9Z)/22:5(4Z,7Z,10Z,13Z,16Z)); catalysed by 1-acyl-sn-glycerol-3-phosphate acyltransferase epsilon (AGPAT5)
4. Cytidine triphosphate + PA(18:1(9Z)/22:5(4Z,7Z,10Z,13Z,16Z)) => CDP-DG(18:1(9Z)/22:5(4Z,7Z,10Z,13Z,16Z)) + Pyrophosphate; catalysed by Phosphatidate cytidylyltransferase 2 (CDS2); EC 2.7.7.41
5. CDP-DG(18:1(9Z)/22:5(4Z,7Z,10Z,13Z,16Z)) + Glycerol 3-phosphate => Cytidine monophosphate + PGP(18:1(9Z)/22:5(4Z,7Z,10Z,13Z,16Z)); catalysed by CDP-diacylglycerol--glycerol-3-phosphate 3-phosphatidyltransferase, mitochondrial (PGS1); EC 2.7.8.5
6. Water + PGP(18:1(9Z)/22:5(4Z,7Z,10Z,13Z,16Z)) => PG(18:1(9Z)/22:5(4Z,7Z,10Z,13Z,16Z)) + Phosphate; catalysed by Phosphatidylglycerophosphatase and protein-tyrosine phosphatase 1 (PTPMT1)
7. PG(18:1(9Z)/22:5(4Z,7Z,10Z,13Z,16Z)) + CDP-DG(20:4(5Z,8Z,11Z,14Z)/22:5(4Z,7Z,10Z,13Z,16Z)) => Cytidine monophosphate + CL(18:1(9Z)/22:5(4Z,7Z,10Z,13Z,16Z)/20:4(5Z,8Z,11Z,14Z)/22:5(4Z,7Z,10Z,13Z,16Z)); catalysed by Cardiolipin synthase (CRLS1)

## Linked pathways
Glycolysis via Dihydroxyacetone phosphate

## Proteins
Phosphatidate cytidylyltransferase 2 (CDS2, O95674); Cardiolipin synthase (CRLS1, Q9UJA2); CDP-diacylglycerol--glycerol-3-phosphate 3-phosphatidyltransferase, mitochondrial (PGS1, Q32NB8); Glycerol-3-phosphate acyltransferase 1, mitochondrial (GPAM, Q9HCL2); Glycerol-3-phosphate dehydrogenase [NAD(+)], cytoplasmic (GPD1, P21695); Phosphatidylglycerophosphatase and protein-tyrosine phosphatase 1 (PTPMT1, Q8WUK0); 1-acyl-sn-glycerol-3-phosphate acyltransferase epsilon (AGPAT5, Q9NUQ2)

## Metabolites
CDP-DG(18:1(9Z)/22:5(4Z,7Z,10Z,13Z,16Z)); CDP-DG(20:4(5Z,8Z,11Z,14Z)/22:5(4Z,7Z,10Z,13Z,16Z)); CL(18:1(9Z)/22:5(4Z,7Z,10Z,13Z,16Z)/20:4(5Z,8Z,11Z,14Z)/22:5(4Z,7Z,10Z,13Z,16Z)); Coenzyme A; Cytidine monophosphate; Cytidine triphosphate; Dihydroxyacetone phosphate; Glycerol 3-phosphate; Hydrogen Ion; LPA(18:1(9Z)/0:0); NAD; NADH; Oleoyl-CoA; Osbondoyl-CoA; PA(18:1(9Z)/22:5(4Z,7Z,10Z,13Z,16Z)); PG(18:1(9Z)/22:5(4Z,7Z,10Z,13Z,16Z)); PGP(18:1(9Z)/22:5(4Z,7Z,10Z,13Z,16Z)); Phosphate; Pyrophosphate; Water

## Description
Cardiolipin (CL) is an important component of the inner mitochondrial membrane where it constitutes about 20% of the total lipid composition. It is essential for the optimal function of numerous enzymes that are involved in mitochondrial energy metabolism. (Wikipedia) Cardiolipin biosynthesis occurs mainly in the mitochondria, but there also exists an alternative synthesis route for CDP-diacylglycerol that takes place in the endoplasmic reticulum. This second route may supplement this pathway. All membrane-localized enzymes are coloured dark green in the image. First, dihydroxyacetone phosphate (or glycerone phosphate) from glycolysis is used by the cytosolic enzyme glycerol-3-phosphate dehydrogenase [NAD(+)] to synthesize sn-glycerol 3-phosphate. Second, the mitochondrial outer membrane enzyme glycerol-3-phosphate acyltransferase esterifies an acyl-group to the sn-1 position of sn-glycerol 3-phosphate to form 1-acyl-sn-glycerol 3-phosphate (lysophosphatidic acid or LPA). Third, the enzyme 1-acyl-sn-glycerol-3-phosphate acyltransferase converts LPA into phosphatidic acid (PA or 1,2-diacyl-sn-glycerol 3-phosphate) by esterifying an acyl-group to the sn-2 position of the glycerol backbone. PA is then transferred to the inner mitochondrial membrane to continue cardiolipin synthesis. Fourth, magnesium-dependent phosphatidate cytidylyltransferase catalyzes the conversion of PA into CDP-diacylglycerol. Fifth, CDP-diacylglycerol--glycerol-3-phosphate 3-phosphatidyltransferase synthesizes phosphatidylglycerophosphate (PGP). Sixth, phosphatidylglycerophosphatase and protein-tyrosine phosphatase dephosphorylates PGP to form phosphatidylglycerol (PG). Last, cardiolipin synthase catalyzes the synthesis of cardiolipin by transferring a phosphatidyl group from a second CDP-diacylglycerol to PG. It requires a divalent metal cation cofactor.

## References
PMID 16678169, PMID 21173190, PMID 22409430, PMID 18238778, PMID 16460752, PMID 24549054, PMID 7772607, PMID 14702039, PMID 17974005